SRR9220462.asm1 (Gibbons-Lab/2021_microbiome_course_data): Transport, ABC system
Organism: an organism or community that the file does not name
6 reactions and 12 genes.
The model file names no subsystems; reactions are grouped by the subsystem or pathway that their identifiers have in BiGG, VMH, KEGG or MetaCyc, so a group may be only a fragment of its pathway.

1. GABA transport via ABC system  periplasm
   4-Aminobutanoate [periplasm] + ATP [cytosol] + H2O [cytosol] -> 4-Aminobutanoate [cytosol] + ADP [cytosol] + H+ [cytosol] + Phosphate [cytosol]
   Genes: k141_183_8 and k141_256_5 and k141_320_2

2. L Alaninylglutamate  LalaLglu  transport via ABC system  periplasm
   L-alanine-L-glutamate [periplasm] + ATP [cytosol] + H2O [cytosol] -> L-alanine-L-glutamate [cytosol] + ADP [cytosol] + H+ [cytosol] + Phosphate [cytosol]
   Genes: (k141_11_14 and k141_11_15 and k141_11_16 and k141_11_17) or (k141_11_14 and k141_11_15 and k141_11_16 and k141_11_17 and k141_11_18)

3. Beta alanyl L alanine transport via ABC system  periplasm
   ATP [cytosol] + Beta Alaninamide [periplasm] + H2O [cytosol] -> ADP [cytosol] + Beta Alaninamide [cytosol] + H+ [cytosol] + Phosphate [cytosol]
   Genes: (k141_11_14 and k141_11_15 and k141_11_16 and k141_11_17) or (k141_11_14 and k141_11_15 and k141_11_16 and k141_11_17 and k141_11_18)

4. Carnosine transport via ABC system  periplasm
   ATP [cytosol] + L-Carnosine [periplasm] + H2O [cytosol] -> ADP [cytosol] + L-Carnosine [cytosol] + H+ [cytosol] + Phosphate [cytosol]
   Genes: (k141_11_14 and k141_11_15 and k141_11_16 and k141_11_17) or (k141_11_14 and k141_11_15 and k141_11_16 and k141_11_17 and k141_11_18)

5. Phenylacetaldehyde transport via ABC system  periplasm
   ATP [cytosol] + H2O [cytosol] + Phenylacetaldehyde [periplasm] -> ADP [cytosol] + H+ [cytosol] + Phenylacetaldehyde [cytosol] + Phosphate [cytosol]
   Genes: k141_198_10

6. Urea transport via ABC system (periplasm)
   ATP [cytosol] + H2O [cytosol] + Urea [periplasm] -> ADP [cytosol] + H+ [cytosol] + Phosphate [cytosol] + Urea [cytosol]
   Genes: k141_269_24 and k141_269_25 and k141_269_27

Genes: k141_183_8, k141_256_5, k141_320_2, k141_11_14, k141_11_15, k141_11_16, k141_11_17, k141_11_18, k141_198_10, k141_269_24, k141_269_25, k141_269_27